One subsystem of Model Exported from COBRA Toolbox (emilpaulitz/PCM), a genome-scale metabolic model of an organism or community that the file does not name: 9 reactions and 4 genes.

1. pyruvate:pyruvate acetaldehydetransferase (decarboxylating);, EC 2.2.1.6
   2 Pyruvate + H+, proton + 1.04329 prot_G00729 -> 2-Acetolactate + CO2, carbon dioxide  (chloroplast)
   Genes: ATShahdara_3G44470
   Rhea 25249, 25250; KEGG R00006; MetaNetX MNXR146819

2. 2,3-Dihydroxy-3-methylbutanoate:NADP+ oxidoreductase (isomerizing), EC 1.1.1.86
   NADPH + H+, proton + 2-Acetolactate + 10.5379 prot_G00792 -> NADP+ + (R)-2,3-dihydroxy-3-methylbutanoate  (chloroplast)
   Genes: ATShahdara_3G54120
   Rhea 22068, 22069; KEGG R03051; MetaNetX MNXR173045

3. 2,3-Dihydroxy-3-methylbutanoate:NADP+ oxidoreductase (isomerizing) (reversible), EC 1.1.1.86
   NADP+ + (R)-2,3-dihydroxy-3-methylbutanoate + 3.27846 prot_G00792 -> NADPH + H+, proton + 2-Acetolactate  (chloroplast)
   Genes: ATShahdara_3G54120
   Rhea 22068, 22069; KEGG R03051; MetaNetX MNXR173045

4. (R)-2,3-dihydroxy-3-methylbutanoate:NADP+ oxidoreductase (isomerizing) (reversible), EC 1.1.1.86
   NADPH + H+, proton + 2-Acetolactate + 10.5379 prot_G00792 -> NADP+ + (R)-2,3-dihydroxy-3-methylbutanoate  (chloroplast)
   Genes: ATShahdara_3G54120
   Rhea 22068, 22069; KEGG R04439; MetaNetX MNXR173045

5. (R)-2,3-dihydroxy-3-methylbutanoate:NADP+ oxidoreductase (isomerizing), EC 1.1.1.86
   NADP+ + (R)-2,3-dihydroxy-3-methylbutanoate + 3.27846 prot_G00792 -> NADPH + H+, proton + 2-Acetolactate  (chloroplast)
   Genes: ATShahdara_3G54120
   Rhea 22068, 22069; KEGG R04439; MetaNetX MNXR173045

6. (R)-2,3-Dihydroxy-3-methylbutanoate hydro-lyase, EC 4.2.1.9
   (R)-2,3-dihydroxy-3-methylbutanoate + 0.599089 prot_G00769 -> H2O, water + 3-Methyl-2-oxobutanoate  (chloroplast)
   Genes: ATShahdara_3G33200
   Rhea 20936, 20937; KEGG R04441; MetaNetX MNXR97358

7. (R)-2,3-Dihydroxy-3-methylbutanoate hydro-lyase (reversible), EC 4.2.1.9
   H2O, water + 3-Methyl-2-oxobutanoate + 0.599089 prot_G00769 -> (R)-2,3-dihydroxy-3-methylbutanoate  (chloroplast)
   Genes: ATShahdara_3G33200
   Rhea 20936, 20937; KEGG R04441; MetaNetX MNXR97358

8. L-Valine:2-oxoglutarate aminotransferase (reversible), EC 2.6.1.42
   Glutamate + 3-Methyl-2-oxobutanoate + 0.0598643 prot_G00752 -> alpha-Ketoglutarate, 2-Oxoglutarate + L-Valine  (chloroplast)
   Genes: ATShahdara_3G45570
   Rhea 24813, 24814; KEGG R01214; MetaNetX MNXR96230

9. L-Valine:2-oxoglutarate aminotransferase, EC 2.6.1.42
   alpha-Ketoglutarate, 2-Oxoglutarate + L-Valine + 0.0846861 prot_G00752 -> Glutamate + 3-Methyl-2-oxobutanoate  (chloroplast)
   Genes: ATShahdara_3G45570
   Rhea 24813, 24814; KEGG R01214; MetaNetX MNXR96230

Subsystem: MetaCyc:L-valine biosynthesis